MegaModel for ASV00899;seqs=17749;samples=236 from 1 members (ModelSEED/MicrobiomeNotebooks): Butanoate metabolism
Organism: an organism or community that the file does not name
5 reactions and 2 genes.
The model file names no subsystems; reactions are grouped by the subsystem or pathway that their identifiers have in BiGG, VMH, KEGG or MetaCyc, so a group may be only a fragment of its pathway.

1. (S)-3-Hydroxybutanoyl-coa[c] 3-epimerase (3HBCOAE), EC 5.1.2.3
   (S)-3-hydroxybutanoyl-CoA(4-) ⇌ (R)-3-hydroxybutanoyl-CoA(4-)  (cytosol)

2. acyl-CoA dehydrogenase (butanoyl-CoA) (ACOAD1i)
   crotonoyl-CoA(4-) + H+ + NADH → Butanoyl-CoA + NAD+  (cytosol)
   Genes: g.209880.CDS.253 or g.209880.CDS.799

3. Butyryl-CoA:acetate CoA-transferase (BTCOAACCOAT), EC 2.8.3.8
   Acetate + Butanoyl-CoA → Butyrate + Acetyl-CoA  (cytosol)

4. Conversion of crotonoyl-CoA to butyryl-CoA by Bcd-Etf complex (BTCOADH)
   Oxidized ferredoxin + crotonoyl-CoA(4-) + 2 H+ + 2 NADH ⇌ Reduced ferredoxin + Butanoyl-CoA + 2 NAD+  (cytosol)

5. Ferredoxin:NAD oxidoreductase, generating a proton motive force (FDNADOX_H), EC 1.18.1.3
   Reduced ferredoxin [cytosol] + NAD+ [cytosol] ⇌ Oxidized ferredoxin [cytosol] + H+ [extracellular space] + NADH [cytosol]

Genes: g.209880.CDS.253, g.209880.CDS.799